One subsystem of Path2Models BMID000000140585, a genome-scale metabolic model of Francisella tularensis subsp. tularensis (strain WY96-3418): 16 reactions and 10 genes.
The model assigns no subsystems; reactions are grouped by the KEGG pathway of their KEGG reaction, so a group may be only a fragment of its pathway. Arrows are two-way because the pipeline did not curate directions.

1. ATP:L-aspartate 4-phosphotransferase, EC 2.7.2.4
   ATP + L-aspartate(1-) <-> 4-phosphonato-L-aspartic acid(2-) + ADP  (intracellular)
   Genes: FTW_1648
   KEGG R00480

2. L-Aspartate-4-semialdehyde:NADP+ oxidoreductase (phosphorylating), EC 1.2.1.11
   H(+) + 4-phosphonato-L-aspartic acid(2-) + NADPH <-> L-aspartate 4-semialdehyde + NADP(+) + phosphate  (intracellular)
   Genes: FTW_1649
   KEGG R02291

3. L-Homoserine:NAD+ oxidoreductase, EC 1.1.1.3
   H(+) + NADH(2-) + L-aspartate 4-semialdehyde <-> L-homoserine zwitterion + NAD(+)  (intracellular)
   Genes: FTW_1648
   KEGG R01773

4. L-homoserine:NADP+ oxidoreductase, EC 1.1.1.3
   H(+) + L-aspartate 4-semialdehyde + NADPH <-> L-homoserine zwitterion + NADP(+)  (intracellular)
   Genes: FTW_1648
   KEGG R01775

5. Methylthioadenosine methylthioribohydrolase, EC 3.2.2.16, 3.2.2.9
   adenine + 5-S-methyl-5-thio-alpha-D-ribofuranose <-> 5'-S-methyl-5'-thioadenosine + H2O  (intracellular)
   Genes: FTW_1677
   KEGG R01401

6. S-adenosylmethioninamine:putrescine 3-aminopropyltransferase, EC 2.5.1.16
   H(+) + spermidine(3+) + 5'-S-methyl-5'-thioadenosine <-> putrescine + S-adenosylmethioninaminium  (intracellular)
   Genes: FTW_1643
   KEGG R01920

7. S-adenosyl-L-methionine carboxy-lyase [(5-deoxy-5-adenosyl)(3-aminopropyl)methylsulfonium-forming], EC 4.1.1.50
   H(+) + S-adenosyl-L-methionine <-> CO(2) + S-adenosylmethioninaminium  (intracellular)
   Genes: FTW_1644
   KEGG R00178

8. S-adenosylmethioninamine:spermidine 3-aminopropyltransferase, EC 2.5.1.16, 2.5.1.22
   H(+) + 5'-S-methyl-5'-thioadenosine + spermine(4+) <-> spermidine(3+) + S-adenosylmethioninaminium  (intracellular)
   Genes: FTW_1643
   KEGG R02869

9. ATP:L-methionine S-adenosyltransferase, EC 2.5.1.6
   H2O + ATP + L-methionine zwitterion <-> diphosphate(3-) + S-adenosyl-L-methionine + phosphate  (intracellular)
   Genes: FTW_0239
   KEGG R00177

10. S-Adenosyl-L-homocysteine homocysteinylribohydrolase, EC 3.2.2.9
   adenine + S-(5-deoxy-D-ribos-5-yl)-L-homocysteine zwitterion <-> S-adenosyl-L-homocysteine + H2O  (intracellular)
   Genes: FTW_1677
   KEGG R00194

11. L-Serine hydro-lyase, EC 4.3.1.17
   2-aminoacrylic acid + H2O <-> L-serine  (intracellular)
   Genes: FTW_1434
   KEGG R00590

12. L-cysteate:2-oxoglutarate aminotransferase, EC 2.6.1.1
   2-oxoglutarate + L-cysteate(1-) <-> 3-sulfonatopyruvate(2-) + L-glutamate  (intracellular)
   Genes: FTW_1208 or FTW_1295
   KEGG R02433

13. 3-sulfino-L-alanine:2-oxoglutarate aminotransferase, EC 2.6.1.-, 2.6.1.1
   2-oxoglutarate + 3-sulfino-L-alanine <-> 3-sulfinyl-pyruvate + L-glutamate  (intracellular)
   Genes: FTW_1208 or FTW_1295
   KEGG R02619

14. L-Cysteine:2-oxoglutarate aminotransferase, EC 2.6.1.1, 2.6.1.3
   2-oxoglutarate + L-cysteine zwitterion <-> 3-mercaptopyruvate + L-glutamate  (intracellular)
   Genes: FTW_1208 or FTW_1295
   KEGG R00895

15. L-cysteine:2-oxoglutarate aminotransferase, EC 2.6.1.1
   2-oxoglutarate + L-cysteine zwitterion <-> 3-mercaptopyruvate + glutamate(1-)  (intracellular)
   Genes: FTW_1208 or FTW_1295
   KEGG R00896

16. 3-Sulfino-L-alanine 4-carboxy-lyase, EC 4.1.1.12
   H(+) + 3-sulfino-L-alanine <-> L-alanine zwitterion + sulfur dioxide  (intracellular)
   Genes: FTW_1358
   KEGG R00863

Genes: FTW_1648, FTW_1649, FTW_1677, FTW_1643, FTW_1644, FTW_0239, FTW_1434, FTW_1208, FTW_1295, FTW_1358

Subsystem: Cysteine and methionine metabolism